One subsystem of SRR9274875.asm1 (Gibbons-Lab/2021_microbiome_course_data), a genome-scale metabolic model of an organism or community that the file does not name: 6 reactions and 4 genes.
The model file names no subsystems; reactions are grouped by the subsystem or pathway that their identifiers have in BiGG, VMH, KEGG or MetaCyc, so a group may be only a fragment of its pathway.

1. Alpha-N-arabinofuranosidase
   Alpha-L-Arabinan (3 subunits) + 2 H2O => 3 L-Arabinose  (extracellular space)
   Genes: k141_6_7

2. D-arabinitol transport in via proton symporter
   D-Arabitol [extracellular space] + H+ [extracellular space] => D-Arabitol [cytosol] + H+ [cytosol]
   Genes: k141_51_214

3. D-arabitol dehydrogenase, EC 1.1.1.11
   D-Arabitol + NAD+ <=> H+ + NADH + D-Xylulose  (cytosol)

4. Arabinose reductase, EC 1.1.1.2, 1.1.1.21
   L-Arabinose + H+ + NADPH => L Arabinitol + NADP+  (cytosol)
   Genes: k141_28_97 or k141_46_44

5. Ribitol transport in via proton symporter
   H+ [extracellular space] + Ribitol [extracellular space] => H+ [cytosol] + Ribitol [cytosol]
   Genes: k141_51_214

6. Ribitol dehydrogenase, EC 1.1.1.56
   NAD+ + Ribitol <=> H+ + NADH + D-Ribulose  (cytosol)

Genes: k141_6_7, k141_51_214, k141_28_97, k141_46_44

Subsystem: Pentose and glucuronate interconversions